Purine metabolism in Lactobacillus apis
Subsystem of Lactobacillus apis strain R-53131 (Tjmoutinho/Lactobacillus), a genome-scale metabolic model of Lactobacillus apis. It holds 32 reactions and 23 genes.
The model file names no subsystems; reactions are grouped by the subsystem or pathway that their identifiers have in BiGG, VMH, KEGG or MetaCyc, so a group may be only a fragment of its pathway.

1. ATP phosphohydrolase (protein-secreting), EC 3.6.1.15, 3.6.1.3, 3.6.1.5
   H2O + ATP -> ADP + Phosphate + H+  (cytosol)
   Genes: 303541_._4_._peg_._1141

2. guanosine-3',5'-bis(diphosphate) 3'-diphosphohydrolase, EC 3.1.7.2
   H2O + Guanosine 3',5'-bis(diphosphate) -> PPi + GDP  (cytosol)
   Genes: 303541_._4_._peg_._268

3. ATP:AMP phosphotransferase, EC 2.7.4.3
   ATP + AMP + H+ <-> 2 ADP  (cytosol)
   Genes: 303541_._4_._peg_._788

4. ATP:deoxyguanosine 5'-phosphotransferase, EC 2.7.1.113
   ATP + Deoxyguanosine <-> ADP + H+ + dGMP  (cytosol)
   Genes: ((303541_._4_._peg_._1280 or 303541_._4_._peg_._1281) and (303541_._4_._peg_._1280 or 303541_._4_._peg_._1281)) or (303541_._4_._peg_._1280 or 303541_._4_._peg_._1281)

5. ATP:(d)GMP phosphotransferase, EC 2.7.4.12, 2.7.4.8
   ATP + H+ + dGMP <-> ADP + dGDP  (cytosol)
   Genes: 303541_._4_._peg_._125 or 303541_._4_._peg_._125

6. Adenosine ribohydrolase, EC 3.2.2.1, 3.2.2.7, 3.2.2.8
   H2O + Adenosine <-> D-Ribose + Adenine  (cytosol)
   Genes: 303541_._4_._peg_._909

7. Xanthosine ribohydrolase, EC 3.2.2.1, 3.2.2.8
   H2O + Xanthosine <-> D-Ribose + XAN  (cytosol)
   Genes: 303541_._4_._peg_._909

8. Inosine ribohydrolase, EC 3.2.2.1, 3.2.2.2, 3.2.2.8
   H2O + Inosine <-> D-Ribose + HYXN  (cytosol)
   Genes: 303541_._4_._peg_._909

9. Guanosine ribohydrolase, EC 3.2.2.1, 3.2.2.8
   H2O + Guanosine <-> D-Ribose + Guanine  (cytosol)
   Genes: 303541_._4_._peg_._909

10. GMP:diphosphate 5-phospho-alpha-D-ribosyltransferase, EC 2.4.2.22, 2.4.2.7, 2.4.2.8
   PRPP + Guanine -> PPi + H+ + GMP  (cytosol)
   Genes: 303541_._4_._peg_._740

11. inosine-5'-phosphate:NADP+ oxidoreductase (aminating), EC 1.6.6.8, 1.7.1.7
   NADPH + 2 H+ + GMP -> NADP + NH3 + IMP  (cytosol)
   Genes: 303541_._4_._peg_._1356

12. IMP:L-aspartate ligase (GDP-forming), EC 6.3.4.4
   GTP + L-Aspartate + IMP -> Phosphate + GDP + 2 H+ + Adenylosuccinate  (cytosol)
   Genes: 303541_._4_._peg_._1357

13. N6-(1,2-dicarboxyethyl)AMP AMP-lyase (fumarate-forming), EC 4.3.2.2
   Adenylosuccinate <-> AMP + Fumarate  (cytosol)
   Genes: 303541_._4_._peg_._1358 or 303541_._4_._peg_._1358

14. 1-(5'-Phosphoribosyl)-5-amino-4-(N-succinocarboxamide)-imidazole AMP-lyase, EC 4.3.2.2
   SAICAR <-> H+ + Fumarate + AICAR  (cytosol)
   Genes: 303541_._4_._peg_._1358 or 303541_._4_._peg_._1358

15. IMP:NAD+ oxidoreductase, EC 1.1.1.205
   H2O + NAD + IMP <-> NADH + H+ + XMP  (cytosol)
   Genes: 303541_._4_._peg_._536

16. ATP:GMP phosphotransferase, EC 2.7.4.8
   ATP + H+ + GMP <-> ADP + GDP  (cytosol)
   Genes: 303541_._4_._peg_._125 or 303541_._4_._peg_._125

17. Guanine aminohydrolase, EC 3.5.4.3
   H2O + H+ + Guanine -> NH3 + XAN  (cytosol)
   Genes: 303541_._4_._peg_._1225 or 303541_._4_._peg_._968

18. XMP:pyrophosphate phosphoribosyltransferase, EC 2.4.2.22, 2.4.2.8
   PRPP + XAN -> PPi + H+ + XMP  (cytosol)
   Genes: 303541_._4_._peg_._740 or 303541_._4_._peg_._855

19. IMP:diphosphate phospho-D-ribosyltransferase, EC 2.4.2.8
   PRPP + HYXN -> PPi + H+ + IMP  (cytosol)
   Genes: 303541_._4_._peg_._740

20. Adenine aminohydrolase, EC 3.5.4.2
   H2O + H+ + Adenine -> NH3 + HYXN  (cytosol)
   Genes: 303541_._4_._peg_._1343

21. AMP:diphosphate phospho-D-ribosyltransferase, EC 2.4.2.7, 2.4.2.8
   PRPP + Adenine -> PPi + AMP + H+  (cytosol)
   Genes: 303541_._4_._peg_._210

22. ADPribose ribophosphohydrolase, EC 3.6.1.-, 3.6.1.13, 3.6.1.21
   H2O + ADPribose -> AMP + 2 H+ + ribose-5-phosphate  (cytosol)
   Genes: 303541_._4_._peg_._332 or 303541_._4_._peg_._421

23. ATP:deoxyadenosine 5'-phosphotransferase, EC 2.7.1.76
   ATP + Deoxyadenosine <-> ADP + H+ + dAMP  (cytosol)
   Genes: (303541_._4_._peg_._1280 or 303541_._4_._peg_._1281) and (303541_._4_._peg_._1280 or 303541_._4_._peg_._1281)

24. ATP:dAMP phosphotransferase, EC 2.7.4.11, 2.7.4.3
   ATP + H+ + dAMP <-> ADP + dADP  (cytosol)
   Genes: 303541_._4_._peg_._788

25. ATP:GTP 3'-diphosphotransferase, EC 2.7.6.5
   ATP + GTP <-> AMP + 2 H+ + Guanosine 5'-triphosphate,3'-diphosphate  (cytosol)
   Genes: 303541_._4_._peg_._268 or 303541_._4_._peg_._617

26. 2',3'-Cyclic AMP 3'-nucleotidohydrolase, EC 3.1.4.16
   H2O + 2',3'-Cyclic AMP -> H+ + 3'-AMP  (cytosol)
   Genes: 303541_._4_._peg_._378

27. 2',3'-Cyclic GMP 3'-nucleotidohydrolase, EC 3.1.4.16
   H2O + 2',3'-Cyclic GMP -> H+ + Gp  (cytosol)
   Genes: 303541_._4_._peg_._378

28. ATP:adenosine 5'-phosphotransferase, EC 2.7.1.20, 2.7.1.74
   ATP + Adenosine <-> ADP + AMP + H+  (cytosol)
   Genes: 303541_._4_._peg_._55

29. 5-Hydroxyisourate amidohydrolase, EC 3.5.2.17
   H2O + 5-Hydroxyisourate -> H+ + 5-Hydroxy-2-oxo-4-ureido-2,5-dihydro-1H-imidazole-5-carboxylate  (cytosol)
   Genes: 303541_._4_._peg_._101

30. rxn04457
   5-Hydroxy-2-oxo-4-ureido-2,5-dihydro-1H-imidazole-5-carboxylate -> CO2 + (R)-Allantoin  (cytosol)

31. Deoxyadenosine aminohydrolase, EC 3.5.4.4
   H2O + H+ + Deoxyadenosine -> NH3 + Deoxyinosine  (cytosol)
   Genes: 303541_._4_._peg_._968

32. Adenosine aminohydrolase, EC 3.5.4.4
   H2O + H+ + Adenosine -> NH3 + Inosine  (cytosol)
   Genes: 303541_._4_._peg_._968

Genes: 303541_._4_._peg_._740, 303541_._4_._peg_._1141, 303541_._4_._peg_._1358, 303541_._4_._peg_._268, 303541_._4_._peg_._1356, 303541_._4_._peg_._788, 303541_._4_._peg_._1343, 303541_._4_._peg_._1280, 303541_._4_._peg_._1281, 303541_._4_._peg_._909, 303541_._4_._peg_._210, 303541_._4_._peg_._1357, 303541_._4_._peg_._125, 303541_._4_._peg_._855, 303541_._4_._peg_._332, 303541_._4_._peg_._421, 303541_._4_._peg_._617, 303541_._4_._peg_._378, 303541_._4_._peg_._536, 303541_._4_._peg_._55, 303541_._4_._peg_._101, 303541_._4_._peg_._1225, 303541_._4_._peg_._968